# De Novo Triacylglycerol Biosynthesis TG(14:0/22:5(7Z,10Z,13Z,16Z,19Z)/20:1(11Z)) (SMP0016880, PW017755)

Organism: Homo sapiens
Category: Metabolic

## Description
A triglyceride (TG, triacylglycerol, TAG, or triacylglyceride) is an ester derived from glycerol and three fatty acids. Triglycerides are the main constituents of body fat in humans and other animals, as well as vegetable fat. They are also present in the blood to enable the bidirectional transference of adipose fat and blood glucose from the liver, and are a major component of human skin oils. (Wikipedia) De novo biosynthesis of triglycerides is also known as the phosphatidic acid pathway, and it is mainly associated with the liver and adipose tissue. All membrane-localized enzymes are coloured dark green in the image. First, dihydroxyacetone phosphate (or glycerone phosphate) from glycolysis is used by the cytosolic enzyme glycerol-3-phosphate dehydrogenase [NAD(+)] to synthesize sn-glycerol 3-phosphate. Second, the mitochondrial outer membrane enzyme glycerol-3-phosphate acyltransferase esterifies an acyl-group to the sn-1 position of sn-glycerol 3-phosphate to form 1-acyl-sn-glycerol 3-phosphate (lysophosphatidic acid or LPA). The next three steps are localized to the endoplasmic reticulum membrane. The enzyme 1-acyl-sn-glycerol-3-phosphate acyltransferase converts LPA into phosphatidic acid (1,2-diacyl-sn-glycerol 3-phosphate) by esterifying an acyl-group to the sn-2 position of the glycerol backbone. Next, magnesium-dependent phosphatidate phosphatase catalyzes the conversion of phosphatidic acid into diacylglycerol. Last, the enzyme diacylglycerol O-acyltransferase synthesizes triacylglycerol from diacylglycerol and a fatty acyl-CoA.

## Steps
1. NADH + Dihydroxyacetone phosphate + Hydrogen Ion => NAD + Glycerol 3-phosphate; catalyst: Glycerol-3-phosphate dehydrogenase [NAD(+)], cytoplasmic (GPD1)
2. Tetradecanoyl-CoA + Glycerol 3-phosphate => Coenzyme A + LPA(14:0/0:0); catalyst: Glycerol-3-phosphate acyltransferase 1, mitochondrial (GPAM)
3. Clupanodonoyl-CoA + LPA(14:0/0:0) => Coenzyme A + PA(14:0/22:5(7Z,10Z,13Z,16Z,19Z)); catalyst: 1-acyl-sn-glycerol-3-phosphate acyltransferase alpha (AGPAT1)
4. Water + PA(14:0/22:5(7Z,10Z,13Z,16Z,19Z)) => DG(14:0/22:5(7Z,10Z,13Z,16Z,19Z)/0:0) + Phosphate; catalyst: Phosphatidate phosphatase LPIN1 (LPIN1)
5. Gondoyl-CoA + DG(14:0/22:5(7Z,10Z,13Z,16Z,19Z)/0:0) => Coenzyme A + TG(14:0/22:5(7Z,10Z,13Z,16Z,19Z)/20:1(11Z)); catalyst: Diacylglycerol O-acyltransferase 1 (DGAT1)

## Linked pathways
Glycolysis via Dihydroxyacetone phosphate

## Proteins
Glycerol-3-phosphate acyltransferase 1, mitochondrial (GPAM, Q9HCL2); Glycerol-3-phosphate dehydrogenase [NAD(+)], cytoplasmic (GPD1, P21695); 1-acyl-sn-glycerol-3-phosphate acyltransferase alpha (AGPAT1, Q99943); Diacylglycerol O-acyltransferase 1 (DGAT1, O75907); Phosphatidate phosphatase LPIN1 (LPIN1, Q14693)

## Metabolites
Clupanodonoyl-CoA; Coenzyme A; DG(14:0/22:5(7Z,10Z,13Z,16Z,19Z)/0:0); Dihydroxyacetone phosphate; Glycerol 3-phosphate; Gondoyl-CoA; Hydrogen Ion; LPA(14:0/0:0); NAD; NADH; PA(14:0/22:5(7Z,10Z,13Z,16Z,19Z)); Phosphate; TG(14:0/22:5(7Z,10Z,13Z,16Z,19Z)/20:1(11Z)); Tetradecanoyl-CoA; Water

## References
PMID 18238778, PMID 21873652, PMID 16214399, PMID 8944226, PMID 24549054, PMID 7772607, PMID 14702039, PMID 17974005